Pathway: Biosynthesis of cofactors - Ensifer canadensis (part 2 of 2)
KEGG pathway ecaa01240
Organism: Ensifer canadensis (Prokaryotes > Bacteria > Alphaproteobacteria > Ensifer)
Genes are placed on KEGG's reference pathway by orthology. The organism may not use every step.

Riboflavin biosynthesis, plants and bacteria, GTP => riboflavin/FMN/FAD (module M00125, partly present)
(7) 6,7-Dimethyl-8-(D-ribityl)lumazine => Riboflavin. 2 6,7-Dimethyl-8-(D-ribityl)lumazine <=> Riboflavin + 5-Amino-6-(1-D-ribitylamino)uracil (R00066, EC 2.5.1.9). Catalysed by riboflavin synthase: J3R84_04655.
(8) Riboflavin => FMN. ATP + Riboflavin <=> ADP + FMN (R00549, EC 2.7.1.26). Catalysed by riboflavin kinase / FMN adenylyltransferase: J3R84_02200.
(9) FMN => FAD. ATP + FMN <=> Diphosphate + FAD (R00161, EC 2.7.7.2). Catalysed by riboflavin kinase / FMN adenylyltransferase: J3R84_02200.

Pimeloyl-ACP biosynthesis, BioC-BioH pathway, malonyl-ACP => pimeloyl-ACP (module M00572, partly present)
(1) Malonyl-[acyl-carrier protein] => Malonyl-[acp] methyl ester. Reaction R09543. No gene is listed for this step.
(2) Malonyl-[acp] methyl ester => 3-Ketoglutaryl-[acp] methyl ester. Malonyl-[acp] methyl ester + Malonyl-[acyl-carrier protein] <=> 3-Ketoglutaryl-[acp] methyl ester + CO2 + Acyl-carrier protein (R10115, EC 2.3.1.179, 2.3.1.41). Catalysed by 3-oxoacyl-[acyl-carrier-protein] synthase I: fabB (J3R84_18745); 3-oxoacyl-[acyl-carrier-protein] synthase II: fabF (J3R84_04290), J3R84_08785, J3R84_08790.
(3) 3-Ketoglutaryl-[acp] methyl ester => 3-Hydroxyglutaryl-[acp] methyl ester. 3-Ketoglutaryl-[acp] methyl ester + NADPH + H+ <=> 3-Hydroxyglutaryl-[acp] methyl ester + NADP+ (R10116, EC 1.1.1.100). Catalysed by 3-oxoacyl-[acyl-carrier protein] reductase: J3R84_01965, fabG (J3R84_04280), J3R84_16315, J3R84_19545, J3R84_20120, J3R84_20125, fabG (J3R84_24250), J3R84_28205, hsnC (J3R84_29300), J3R84_30625, J3R84_34100, J3R84_34145.
(4) 3-Hydroxyglutaryl-[acp] methyl ester => Enoylglutaryl-[acp] methyl ester. 3-Hydroxyglutaryl-[acp] methyl ester <=> Enoylglutaryl-[acp] methyl ester + H2O (R10117, EC 4.2.1.59). Catalysed by 3-hydroxyacyl-[acyl-carrier-protein] dehydratase: fabZ (J3R84_06295), J3R84_08795, fabZ (J3R84_26645).
(5) Enoylglutaryl-[acp] methyl ester => Glutaryl-[acp] methyl ester. Enoylglutaryl-[acp] methyl ester + NADPH + H+ <=> Glutaryl-[acp] methyl ester + NADP+ (R10118, EC 1.3.1.10). Catalysed by enoyl-[acyl-carrier protein] reductase I: fabI (J3R84_02725), fabI (J3R84_18740), fabI (J3R84_35795).
(6) Glutaryl-[acp] methyl ester => 3-Ketopimeloyl-[acp] methyl ester. Glutaryl-[acp] methyl ester + Malonyl-[acyl-carrier protein] <=> 3-Ketopimeloyl-[acp] methyl ester + CO2 + Acyl-carrier protein (R10119, EC 2.3.1.179, 2.3.1.41). Catalysed by 3-oxoacyl-[acyl-carrier-protein] synthase I: fabB; 3-oxoacyl-[acyl-carrier-protein] synthase II: fabF, J3R84_08785, J3R84_08790.
(7) 3-Ketopimeloyl-[acp] methyl ester => 3-Hydroxypimeloyl-[acp] methyl ester. 3-Ketopimeloyl-[acp] methyl ester + NADPH + H+ <=> 3-Hydroxypimeloyl-[acp] methyl ester + NADP+ (R10120, EC 1.1.1.100). Catalysed by 3-oxoacyl-[acyl-carrier protein] reductase: J3R84_01965, fabG, J3R84_16315, J3R84_19545, J3R84_20120, J3R84_20125, J3R84_28205, hsnC, J3R84_30625, J3R84_34100, J3R84_34145.
(8) 3-Hydroxypimeloyl-[acp] methyl ester => Enoylpimeloyl-[acp] methyl ester. 3-Hydroxypimeloyl-[acp] methyl ester <=> Enoylpimeloyl-[acp] methyl ester + H2O (R10121, EC 4.2.1.59). Catalysed by 3-hydroxyacyl-[acyl-carrier-protein] dehydratase: fabZ, J3R84_08795.
(9) Enoylpimeloyl-[acp] methyl ester => Pimeloyl-[acyl-carrier protein] methyl ester. Enoylpimeloyl-[acp] methyl ester + NADPH + H+ <=> Pimeloyl-[acyl-carrier protein] methyl ester + NADP+ (R10122, EC 1.3.1.10). Catalysed by enoyl-[acyl-carrier protein] reductase I: fabI.
(10) Pimeloyl-[acyl-carrier protein] methyl ester => Pimeloyl-[acyl-carrier protein]. Reaction R09725. No gene is listed for this step.

Ubiquinone biosynthesis, O2-independent, prokaryotes, chorismate (+ polyprenyl-PP) => ubiquinol (module M00989, partly present)
(1) Chorismate <=> 4-Hydroxybenzoate. Reaction R01302. No gene is listed for this step.
(2) 4-Hydroxybenzoate + all-trans-Polyprenyl diphosphate => 4-Hydroxy-3-polyprenylbenzoate. all-trans-Polyprenyl diphosphate + 4-Hydroxybenzoate <=> 4-Hydroxy-3-polyprenylbenzoate + Diphosphate (R05000, EC 2.5.1.39). Catalysed by 4-hydroxybenzoate polyprenyltransferase: ubiA (J3R84_02545).
(3) 4-Hydroxy-3-polyprenylbenzoate => 2-Polyprenylphenol. 2-Polyprenylphenol + CO2 <=> 4-Hydroxy-3-polyprenylbenzoate (R04985, EC 4.1.1.98). Catalysed by 4-hydroxy-3-polyprenylbenzoate decarboxylase: J3R84_34680; flavin prenyltransferase: J3R84_34675, J3R84_35400, J3R84_36360.
(4) 2-Polyprenylphenol => 2-Polyprenyl-6-hydroxyphenol. 2-Polyprenylphenol + Prephenate + Acceptor <=> 2-Polyprenyl-6-hydroxyphenol + Phenylpyruvate + CO2 + Reduced acceptor (R13439, EC 1.97.1.15). Catalysed by 2-(all-trans-polyprenyl)phenol 6-hydroxylase (prephenate) UbiU: J3R84_34690; 2-(all-trans-polyprenyl)phenol 6-hydroxylase (prephenate) UbiV: J3R84_34695.
(5) 2-Polyprenyl-6-hydroxyphenol => 2-Polyprenyl-6-methoxyphenol. 2-Polyprenyl-6-hydroxyphenol + S-Adenosyl-L-methionine <=> 2-Polyprenyl-6-methoxyphenol + S-Adenosyl-L-homocysteine (R08769, EC 2.1.1.222). Catalysed by 2-polyprenyl-6-hydroxyphenyl methylase / 3-demethylubiquinone-9 3-methyltransferase: ubiG (J3R84_14010).
(6) 2-Polyprenyl-6-methoxyphenol => 2-Methoxy-6-all-trans-polyprenyl-1,4-benzoquinol. 2-Polyprenyl-6-methoxyphenol + Prephenate + Acceptor <=> 2-Methoxy-6-all-trans-polyprenyl-1,4-benzoquinol + Phenylpyruvate + CO2 + Reduced acceptor (R13440, EC 1.97.1.15). Catalysed by 2-(all-trans-polyprenyl)phenol 6-hydroxylase (prephenate) UbiU: J3R84_34690; 2-(all-trans-polyprenyl)phenol 6-hydroxylase (prephenate) UbiV: J3R84_34695.
(7) 2-Methoxy-6-all-trans-polyprenyl-1,4-benzoquinol => 5-Methoxy-2-methyl-3-(all-trans-polyprenyl)benzene-1,4-diol. S-Adenosyl-L-methionine + 2-Methoxy-6-all-trans-polyprenyl-1,4-benzoquinol <=> S-Adenosyl-L-homocysteine + 5-Methoxy-2-methyl-3-(all-trans-polyprenyl)benzene-1,4-diol (R09737, EC 2.1.1.201). Catalysed by demethylmenaquinone methyltransferase / 2-methoxy-6-polyprenyl-1,4-benzoquinol methylase: ubiE (J3R84_19565).
(8) 5-Methoxy-2-methyl-3-(all-trans-polyprenyl)benzene-1,4-diol => 3-Demethylubiquinol. 5-Methoxy-2-methyl-3-(all-trans-polyprenyl)benzene-1,4-diol + Prephenate + Acceptor <=> 3-Demethylubiquinol + Phenylpyruvate + CO2 + Reduced acceptor (R13441, EC 1.97.1.15). Catalysed by 2-(all-trans-polyprenyl)phenol 6-hydroxylase (prephenate) UbiU: J3R84_34690; 2-(all-trans-polyprenyl)phenol 6-hydroxylase (prephenate) UbiV: J3R84_34695.
(9) 3-Demethylubiquinol => Ubiquinol. S-Adenosyl-L-methionine + 3-Demethylubiquinol <=> S-Adenosyl-L-homocysteine + Ubiquinol (R12657, EC 2.1.1.64). Catalysed by 2-polyprenyl-6-hydroxyphenyl methylase / 3-demethylubiquinone-9 3-methyltransferase: ubiG.

De novo pyrimidine biosynthesis, glutamine (+ PRPP) => UMP (module M00051, partly present)
(1) L-Glutamine => Carbamoyl phosphate. 2 ATP + L-Glutamine + HCO3- + H2O <=> 2 ADP + Orthophosphate + L-Glutamate + Carbamoyl phosphate (R00575, EC 6.3.5.5). Catalysed by carbamoyl-phosphate synthase large subunit: carB (J3R84_07360), J3R84_37220; carbamoyl-phosphate synthase small subunit: carA (J3R84_11985).
(2) Carbamoyl phosphate => N-Carbamoyl-L-aspartate. Carbamoyl phosphate + L-Aspartate <=> Orthophosphate + N-Carbamoyl-L-aspartate (R01397, EC 2.1.3.2). Catalysed by aspartate carbamoyltransferase catalytic subunit: J3R84_05180.
(3) N-Carbamoyl-L-aspartate => (S)-Dihydroorotate. (S)-Dihydroorotate + H2O <=> N-Carbamoyl-L-aspartate (R01993, EC 3.5.2.3). Catalysed by dihydroorotase: pyrC (J3R84_00565), J3R84_05175, J3R84_16160.
(4) (S)-Dihydroorotate => Orotate. (S)-Dihydroorotate + Quinone <=> Orotate + Hydroquinone (R01868, EC 1.3.5.2). Catalysed by dihydroorotate dehydrogenase: J3R84_00905.
(5) Orotate + 5-Phospho-alpha-D-ribose 1-diphosphate => Orotidine 5'-phosphate. Orotidine 5'-phosphate + Diphosphate <=> Orotate + 5-Phospho-alpha-D-ribose 1-diphosphate (R01870, EC 2.4.2.10). Catalysed by orotate phosphoribosyltransferase: J3R84_00570.
(6) Orotidine 5'-phosphate => UMP. Orotidine 5'-phosphate <=> UMP + CO2 (R00965, EC 4.1.1.23). Catalysed by orotidine-5'-phosphate decarboxylase: pyrF (J3R84_19330).

Pyridoxal phosphate biosynthesis, erythrose-4P => pyridoxal-P (module M00124, partly present)
(1) D-Erythrose 4-phosphate <=> 4-Phospho-D-erythronate. Reaction R01825. No gene is listed for this step.
(2) 4-Phospho-D-erythronate <=> 2-Oxo-3-hydroxy-4-phosphobutanoate. Reaction R04210. No gene is listed for this step.
(3) 2-Oxo-3-hydroxy-4-phosphobutanoate <=> O-Phospho-4-hydroxy-L-threonine. O-Phospho-4-hydroxy-L-threonine + 2-Oxoglutarate <=> 2-Oxo-3-hydroxy-4-phosphobutanoate + L-Glutamate (R05085, EC 2.6.1.52). Catalysed by phosphoserine aminotransferase: J3R84_14625.
(4) O-Phospho-4-hydroxy-L-threonine => 2-Amino-3-oxo-4-phosphonooxybutyrate. O-Phospho-4-hydroxy-L-threonine + NAD+ <=> 2-Amino-3-oxo-4-phosphonooxybutyrate + NADH + H+ (R05681, EC 1.1.1.262). Catalysed by 4-hydroxythreonine-4-phosphate dehydrogenase: pdxA (J3R84_04315), J3R84_23030.
(5) 2-Amino-3-oxo-4-phosphonooxybutyrate => 3-Amino-2-oxopropyl phosphate. 2-Amino-3-oxo-4-phosphonooxybutyrate <=> 3-Amino-2-oxopropyl phosphate + CO2 (R07406, EC 1.1.1.262). Catalysed by 4-hydroxythreonine-4-phosphate dehydrogenase: pdxA, J3R84_23030.
(6) 3-Amino-2-oxopropyl phosphate => Pyridoxine phosphate. 3-Amino-2-oxopropyl phosphate + 1-Deoxy-D-xylulose 5-phosphate <=> Pyridoxine phosphate + Orthophosphate + 2 H2O (R05838, EC 2.6.99.2). Catalysed by pyridoxine 5-phosphate synthase: J3R84_10180.
(7) Pyridoxine phosphate => Pyridoxal phosphate. Pyridoxine phosphate + Oxygen <=> Hydrogen peroxide + Pyridoxal phosphate (R00278, EC 1.4.3.5). Catalysed by pyridoxamine 5'-phosphate oxidase: pdxH (J3R84_02710).

NAD biosynthesis, tryptophan => quinolinate => NAD (module M00912, partly present)
(1) L-Tryptophan => L-Formylkynurenine. L-Tryptophan + Oxygen <=> L-Formylkynurenine (R00678, EC 1.13.11.11). Catalysed by tryptophan 2,3-dioxygenase: kynA (J3R84_22935), J3R84_25745.
(2) L-Formylkynurenine => L-Kynurenine. Reaction R01959. No gene is listed for this step.
(3) L-Kynurenine => 3-Hydroxy-L-kynurenine. Reaction R01960. No gene is listed for this step.
(4) 3-Hydroxy-L-kynurenine => 3-Hydroxyanthranilate. 3-Hydroxy-L-kynurenine + H2O <=> 3-Hydroxyanthranilate + L-Alanine (R02668, EC 3.7.1.3). Catalysed by kynureninase: kynU (J3R84_22900).
(5) 3-Hydroxyanthranilate => 2-Amino-3-carboxymuconate semialdehyde. Reaction R02665. No gene is listed for this step.
(6) 2-Amino-3-carboxymuconate semialdehyde => Quinolinate. Quinolinate + H2O <=> 2-Amino-3-carboxymuconate semialdehyde (R04293). Non-enzymatic.
(7) Quinolinate => Nicotinate D-ribonucleotide. Reaction R03348 (nadC), as in step 3 of module M00115.
(8) Nicotinate D-ribonucleotide => Deamino-NAD+. Reaction R03005 (J3R84_16780), as in step 4 of module M00115.
(9) Deamino-NAD+ => NAD+. Reaction R00189 (J3R84_08150, nadE), as in step 5 of module M00115.

Thiamine biosynthesis, prokaryotes, AIR (+ DXP/glycine) => TMP/TPP (module M00895, partly present)
(1) Sulfur-carrier protein => Adenylyl-[sulfur-carrier protein]. Reaction R07459. No gene is listed for this step.
(2) Adenylyl-[sulfur-carrier protein] => Thiocarboxy-[sulfur-carrier protein]. Reaction R07461. No gene is listed for this step.
(3) New starting compound: Glycine => Iminoglycine. Glycine + Oxygen <=> Iminoglycine + Hydrogen peroxide (R07463, EC 1.4.3.19). Catalysed by glycine oxidase: J3R84_12660, thiO (J3R84_24075).
(4) 1-Deoxy-D-xylulose 5-phosphate + Iminoglycine + Thiocarboxy-[sulfur-carrier protein] => 2-[(2R,5Z)-2-Carboxy-4-methylthiazol-5(2H)-ylidene]ethyl phosphate. 1-Deoxy-D-xylulose 5-phosphate + Iminoglycine + Thiocarboxy-[sulfur-carrier protein] <=> 2-[(2R,5Z)-2-Carboxy-4-methylthiazol-5(2H)-ylidene]ethyl phosphate + Sulfur-carrier protein + 2 H2O (R10247, EC 2.8.1.10). Catalysed by thiazole synthase: J3R84_24065.
(5) 2-[(2R,5Z)-2-Carboxy-4-methylthiazol-5(2H)-ylidene]ethyl phosphate => 2-(2-Carboxy-4-methylthiazol-5-yl)ethyl phosphate. Reaction R09977. No gene is listed for this step.
(6) New starting compound: Aminoimidazole ribotide => 4-Amino-2-methyl-5-(phosphooxymethyl)pyrimidine. Aminoimidazole ribotide + S-Adenosyl-L-methionine <=> 4-Amino-2-methyl-5-(phosphooxymethyl)pyrimidine + 5'-Deoxyadenosine + L-Methionine + Formate + CO (R03472, EC 4.1.99.17). Catalysed by phosphomethylpyrimidine synthase: thiC (J3R84_22045).
(7) 4-Amino-2-methyl-5-(phosphooxymethyl)pyrimidine => 4-Amino-5-hydroxymethyl-2-methylpyrimidine diphosphate. ATP + 4-Amino-2-methyl-5-(phosphooxymethyl)pyrimidine <=> ADP + 4-Amino-5-hydroxymethyl-2-methylpyrimidine diphosphate (R04509, EC 2.7.4.7). Catalysed by hydroxymethylpyrimidine/phosphomethylpyrimidine kinase: thiD (J3R84_23780).
(8) 4-Amino-5-hydroxymethyl-2-methylpyrimidine diphosphate + 2-(2-Carboxy-4-methylthiazol-5-yl)ethyl phosphate => Thiamin monophosphate. 4-Amino-5-hydroxymethyl-2-methylpyrimidine diphosphate + 2-(2-Carboxy-4-methylthiazol-5-yl)ethyl phosphate <=> Thiamin monophosphate + Diphosphate + CO2 (R10712, EC 2.5.1.3). Catalysed by thiamine-phosphate pyrophosphorylase: J3R84_14950, thiE (J3R84_23775), J3R84_24060.
(9) Thiamin monophosphate => Thiamin diphosphate. Reaction R00617. No gene is listed for this step.

Pantothenate biosynthesis, valine/L-aspartate => pantothenate (module M00119, partly present)
(1) L-Valine <=> 3-Methyl-2-oxobutanoic acid. L-Valine + 2-Oxoglutarate <=> 3-Methyl-2-oxobutanoic acid + L-Glutamate (R01214, EC 2.6.1.42). Catalysed by branched-chain amino acid aminotransferase: J3R84_03305, J3R84_12085.
(2) 3-Methyl-2-oxobutanoic acid => 2-Dehydropantoate. 5,10-Methylenetetrahydrofolate + 3-Methyl-2-oxobutanoic acid + H2O <=> Tetrahydrofolate + 2-Dehydropantoate (R01226, EC 2.1.2.11). Catalysed by 3-methyl-2-oxobutanoate hydroxymethyltransferase: panB (J3R84_11010), J3R84_23505.
(3) 2-Dehydropantoate => (R)-Pantoate. Reaction R02472. No gene is listed for this step.
(4) New starting compound: L-Aspartate => beta-Alanine. Reaction R00489. No gene is listed for this step.
(5) (R)-Pantoate + beta-Alanine => Pantothenate. ATP + (R)-Pantoate + beta-Alanine <=> AMP + Diphosphate + Pantothenate (R02473, EC 6.3.2.1). Catalysed by pantoate--beta-alanine ligase: panC (J3R84_11015).

Further reactions
Demethylmenaquinol => Menaquinol. Demethylmenaquinol + S-Adenosyl-L-methionine <=> Menaquinol + S-Adenosyl-L-homocysteine (R09736, EC 2.1.1.163). Catalysed by demethylmenaquinone methyltransferase / 2-methoxy-6-polyprenyl-1,4-benzoquinol methylase: ubiE.
2-Polyprenyl-6-methoxyphenol => 2-Methoxy-6-all-trans-polyprenyl-1,4-benzoquinol. 2-Polyprenyl-6-methoxyphenol + Oxygen <=> 2-Methoxy-6-all-trans-polyprenyl-1,4-benzoquinol + H2O (R12658, EC 1.14.13.-). Catalysed by 2-octaprenyl-6-methoxyphenol hydroxylase: J3R84_06835, J3R84_16925.
Coproporphyrin III => Fe-coproporphyrin III. Fe-coproporphyrin III + 2 H+ <=> Coproporphyrin III + Fe2+ (R11329, EC 4.99.1.9). Catalysed by protoporphyrin/coproporphyrin ferrochelatase: hemH.
D-Fructose 6-phosphate => D-Mannose 6-phosphate. D-Mannose 6-phosphate <=> D-Fructose 6-phosphate (R00772, EC 5.3.1.8). Catalysed by mannose-6-phosphate isomerase: J3R84_16115.
Glycine => 5-Aminolevulinate. Succinyl-CoA + Glycine <=> 5-Aminolevulinate + CoA + CO2 (R00830, EC 2.3.1.37). Catalysed by 5-aminolevulinate synthase: hemA (J3R84_16205).
Sirohydrochlorin => Siroheme. Siroheme + 2 H+ <=> Fe2+ + Sirohydrochlorin (R02864, EC 4.99.1.4). Catalysed by uroporphyrin-III C-methyltransferase / precorrin-2 dehydrogenase / sirohydrochlorin ferrochelatase: cysG.
D-Glucose 1-phosphate => UDP-glucose. UTP + D-Glucose 1-phosphate <=> Diphosphate + UDP-glucose (R00289, EC 2.7.7.9). Catalysed by UTP--glucose-1-phosphate uridylyltransferase: galU (J3R84_15105), J3R84_24430, J3R84_33600.
UDP-glucose => UDP-glucuronate. UDP-glucose + H2O + 2 NAD+ <=> UDP-glucuronate + 2 NADH + 2 H+ (R00286, EC 1.1.1.22). Catalysed by UDPglucose 6-dehydrogenase: rkpK (J3R84_03975).
L-Gulonate => L-Gulono-1,4-lactone. L-Gulono-1,4-lactone + H2O <=> L-Gulonate (R02933, EC 3.1.1.17). Catalysed by gluconolactonase: J3R84_31530.
Thiamin monophosphate => Thiamine. Thiamin monophosphate + H2O <=> Thiamine + Orthophosphate (R02135, EC 3.1.3.1). Catalysed by alkaline phosphatase: J3R84_17550.
Thiamine => Thiamin diphosphate. ATP + Thiamine <=> AMP + Thiamin diphosphate (R00619, EC 2.7.6.2). Catalysed by thiamine pyrophosphokinase: J3R84_17215.
3-Aminopropanal => beta-Alanine. 3-Aminopropanal + NAD+ + H2O <=> beta-Alanine + NADH + H+ (R00904, EC 1.2.1.3). Catalysed by aldehyde dehydrogenase (NAD+): J3R84_13705, J3R84_21935, J3R84_25600, J3R84_34105, J3R84_34775.
Chorismate => 4-Amino-4-deoxychorismate. Chorismate + L-Glutamine <=> 4-Amino-4-deoxychorismate + L-Glutamate (R01716, EC 2.6.1.85). Catalysed by para-aminobenzoate synthetase component I: J3R84_15050.
4-Amino-4-deoxychorismate => 4-Aminobenzoate. 4-Amino-4-deoxychorismate <=> 4-Aminobenzoate + Pyruvate (R05553, EC 4.1.3.38). Catalysed by 4-amino-4-deoxychorismate lyase: J3R84_15055.
Phylloquinone => Phylloquinol. Phylloquinone + NADH + H+ <=> Phylloquinol + NAD+ (R03816, EC 1.6.5.2). Catalysed by NAD(P)H dehydrogenase (quinone): J3R84_23340; NAD(P)H dehydrogenase (quinone): J3R84_03065, wrbA (J3R84_03250), wrbA (J3R84_07000), wrbA (J3R84_25785); NAD(P)H dehydrogenase (quinone): J3R84_10165.
Heme => Heme O. Heme + H2O + trans,trans-Farnesyl diphosphate <=> Heme O + Diphosphate (R07411, EC 2.5.1.141). Catalysed by heme o synthase: J3R84_02770.
Heme O => Heme A. Heme O + H2O + 2 Acceptor <=> Heme A + 2 Reduced acceptor (R07412, EC 1.17.99.9). Catalysed by heme a synthase: J3R84_04800.
GTP => 7,8-Dihydroneopterin 3'-triphosphate. GTP + H2O <=> 7,8-Dihydroneopterin 3'-triphosphate + Formate (R00424, EC 3.5.4.16). Catalysed by GTP cyclohydrolase IA: folE.
7,8-Dihydroneopterin 3'-triphosphate => 6-Pyruvoyltetrahydropterin. 7,8-Dihydroneopterin 3'-triphosphate <=> 6-Pyruvoyltetrahydropterin + Triphosphate (R04286, EC 4.2.3.12). Catalysed by 6-pyruvoyltetrahydropterin/6-carboxytetrahydropterin synthase: queD (J3R84_22825).
4-Methyl-5-(2-phosphooxyethyl)thiazole + 4-Amino-5-hydroxymethyl-2-methylpyrimidine diphosphate => Thiamin monophosphate. 4-Amino-5-hydroxymethyl-2-methylpyrimidine diphosphate + 4-Methyl-5-(2-phosphooxyethyl)thiazole <=> Diphosphate + Thiamin monophosphate (R03223, EC 2.5.1.3). Catalysed by thiamine-phosphate pyrophosphorylase: J3R84_14950, thiE, J3R84_24060.
Menaquinone => Menaquinol. Menaquinone + H+ + NADH <=> Menaquinol + NAD+ (R02964, EC 1.6.5.2). Catalysed by NAD(P)H dehydrogenase (quinone): J3R84_23340; NAD(P)H dehydrogenase (quinone): J3R84_03065, wrbA; NAD(P)H dehydrogenase (quinone): J3R84_10165.
NAD+ => NADP+. ATP + NAD+ <=> ADP + NADP+ (R00104, EC 2.7.1.23). Catalysed by NAD+ kinase: J3R84_05320.
Dihydrofolate <=> Folate. Dihydrofolate + NAD+ <=> Folate + NADH + H+ (R02235, EC 1.5.1.3). Catalysed by dihydrofolate reductase: J3R84_10380, J3R84_19675.
Folate => Tetrahydrofolate. Tetrahydrofolate + 2 NAD+ <=> Folate + 2 NADH + 2 H+ (R00937, EC 1.5.1.3). Catalysed by dihydrofolate reductase: J3R84_10380, J3R84_19675.
Tetrahydrofolate <=> THF-L-glutamate. ATP + Tetrahydrofolate + L-Glutamate <=> ADP + Orthophosphate + THF-L-glutamate (R00942, EC 6.3.2.17). Catalysed by dihydrofolate synthase / folylpolyglutamate synthase: J3R84_17850.
Folate => Tetrahydrofolate. Tetrahydrofolate + 2 NADP+ <=> Folate + 2 NADPH + 2 H+ (R00940, EC 1.5.1.3). Catalysed by dihydrofolate reductase: J3R84_10380, J3R84_19675.
Dihydrofolate <=> Folate. Dihydrofolate + NADP+ <=> Folate + NADPH + H+ (R02236, EC 1.5.1.3). Catalysed by dihydrofolate reductase: J3R84_10380, J3R84_19675.
UDP-glucuronate <=> UDP-D-galacturonate (R01385, EC 5.1.3.6). Catalysed by UDP-glucuronate 4-epimerase: J3R84_03980.
4-Amino-5-hydroxymethyl-2-methylpyrimidine => 4-Amino-2-methyl-5-(phosphooxymethyl)pyrimidine. ATP + 4-Amino-5-hydroxymethyl-2-methylpyrimidine <=> ADP + 4-Amino-2-methyl-5-(phosphooxymethyl)pyrimidine (R03471, EC 2.7.1.49). Catalysed by hydroxymethylpyrimidine/phosphomethylpyrimidine kinase: thiD.
5-(2-Hydroxyethyl)-4-methylthiazole => 4-Methyl-5-(2-phosphooxyethyl)thiazole. ATP + 5-(2-Hydroxyethyl)-4-methylthiazole <=> ADP + 4-Methyl-5-(2-phosphooxyethyl)thiazole (R04448, EC 2.7.1.50). Catalysed by hydroxyethylthiazole kinase: J3R84_23770.
Enzyme N6-(dihydrolipoyl)lysine <=> Enzyme N6-(lipoyl)lysine. Enzyme N6-(dihydrolipoyl)lysine + NAD+ <=> Enzyme N6-(lipoyl)lysine + NADH + H+ (R07618, EC 1.8.1.4). Catalysed by dihydrolipoyl dehydrogenase: lpdA (J3R84_06000), lpdA (J3R84_15805), lpdA (J3R84_16515), lpdA (J3R84_37550).
Pyridoxal <=> Pyridoxal phosphate. ATP + Pyridoxal <=> ADP + Pyridoxal phosphate (R00174, EC 2.7.1.35). Catalysed by pyridoxine kinase: pdxY (J3R84_17570).
L-Methionine => S-Adenosyl-L-methionine. Orthophosphate + Diphosphate + S-Adenosyl-L-methionine <=> ATP + L-Methionine + H2O (R00177, EC 2.5.1.6). Catalysed by S-adenosylmethionine synthetase: metK (J3R84_00255).
Nicotinamide => Nicotinate. Nicotinamide + H2O <=> Nicotinate + Ammonia (R01268, EC 3.5.1.19). Catalysed by nicotinamidase/pyrazinamidase: pncA (J3R84_01055).
Nicotinate => Nicotinate D-ribonucleotide. Nicotinate D-ribonucleotide + Diphosphate + ADP + Orthophosphate <=> Nicotinate + 5-Phospho-alpha-D-ribose 1-diphosphate + ATP + H2O + H+ (R01724, EC 6.3.4.21). Catalysed by nicotinate phosphoribosyltransferase: pncB (J3R84_01060).
Cob(I)alamin => Cobamide coenzyme. ATP + Cob(I)alamin <=> Triphosphate + Cobamide coenzyme (R01492, EC 2.5.1.17). Catalysed by cob(I)alamin adenosyltransferase: J3R84_14135; cob(I)alamin adenosyltransferase: cobO.
Pyridoxine <=> Pyridoxine phosphate. ATP + Pyridoxine <=> ADP + Pyridoxine phosphate (R01909, EC 2.7.1.35). Catalysed by pyridoxine kinase: pdxY.
3-(4-Hydroxyphenyl)pyruvate => Homogentisate. 3-(4-Hydroxyphenyl)pyruvate + Oxygen <=> Homogentisate + CO2 (R02521, EC 1.13.11.27). Catalysed by 4-hydroxyphenylpyruvate dioxygenase: hppD (J3R84_15850).
L-Cysteine => [Enzyme]-S-sulfanylcysteine. [Enzyme]-cysteine + L-Cysteine <=> [Enzyme]-S-sulfanylcysteine + L-Alanine (R07460, EC 2.8.1.7). Catalysed by cysteine desulfurase: J3R84_07585.
Reduced FMN => Dimethylbenzimidazole. Reduced FMN + Oxygen <=> Dimethylbenzimidazole + D-Erythrose 4-phosphate + H2O (R09083, EC 1.13.11.79). Catalysed by 5,6-dimethylbenzimidazole synthase: bluB (J3R84_08095).
7,8-Dihydrobiopterin => Tetrahydrobiopterin. Tetrahydrobiopterin + NADP+ <=> 7,8-Dihydrobiopterin + NADPH + H+ (R11765, EC 1.5.1.3). Catalysed by dihydrofolate reductase: J3R84_10380, J3R84_19675.
THF-polyglutamate <=> THF-polyglutamate. ATP + THF-polyglutamate(n) + L-Glutamate <=> ADP + Orthophosphate + THF-polyglutamate(n+1) (R04241, EC 6.3.2.17). Catalysed by dihydrofolate synthase / folylpolyglutamate synthase: J3R84_17850.

Other genes on the map
J3R84_34685: SCP2 sterol-binding domain-containing protein [K24843]

Modules complete in this genome
Tetrahydrofolate biosynthesis, GTP => THF (M00126)
Adenine ribonucleotide biosynthesis, IMP => ADP,ATP (M00049)
Pyrimidine ribonucleotide biosynthesis, UMP => UDP/UTP,CDP/CTP (M00052)
C1-unit interconversion, prokaryotes (M00140)
NAD biosynthesis, aspartate => quinolinate => NAD (M00115)
Glutathione biosynthesis, glutamate => glutathione (M00118)
Coenzyme A biosynthesis, pantothenate => CoA (M00120)
Lipoic acid biosynthesis, plants and bacteria, octanoyl-ACP => dihydrolipoyl-E2/H (M00881)
Molybdenum cofactor biosynthesis, GTP => molybdenum cofactor (M00880)
Cobalamin biosynthesis, aerobic, uroporphyrinogen III => precorrin 2 => cobyrinate a,c-diamide (M00925)
